Pyrimidine metabolism in an organism or community that the file does not name
Subsystem of SRR9219958.asm1 (Gibbons-Lab/2021_microbiome_course_data), a genome-scale metabolic model of an organism or community that the file does not name. It holds 8 reactions and 6 genes.
The model file names no subsystems; reactions are grouped by the subsystem or pathway that their identifiers have in BiGG, VMH, KEGG or MetaCyc, so a group may be only a fragment of its pathway.

1. DCMP deaminase (DCMPDA), EC 3.5.4.12
   DCMP + H2O + H+ => DUMP + Ammonium  (cytosol)
   Genes: k141_74_34
   Rhea 22924, 22925; KEGG R01663; MetaNetX MNXR97185

2. Dihydropyrimidinase (DHPD), EC 3.5.2.2
   5,6-dihydrouracil + H2O => N-Carbamoyl-beta-alanine + H+  (cytosol)
   Genes: k141_98_35
   Rhea 16121, 16122; KEGG R02269; MetaNetX MNXR97432

3. Pyrimidine-nucleoside phosphorylase (cytosine) (PYNP1), EC 2.4.2.2
   Cytosine + Alpha-D-Ribose 1-phosphate <=> Cytidine + Phosphate  (cytosol)
   Genes: k141_172_23
   KEGG R02296; MetaNetX MNXR103376

4. ITP:cytidine 5'-phosphotransferase (ITCY), EC 2.7.1.48
   Cytidine + ITP => CMP + H+ + IDP  (cytosol)
   Genes: k141_117_18
   KEGG R00962; MetaNetX MNXR100885

5. Pyruvate kinase(5) (PYK5), EC 2.7.1.40
   H+ + IDP + Phosphoenolpyruvate => ITP + Pyruvate  (cytosol)
   Genes: k141_58_1
   KEGG R00724; MetaNetX MNXR103374

6. Uridine kinase (ITP:Uridine) (URIK3), EC 2.7.1.48
   ITP + Uridine => H+ + IDP + UMP  (cytosol)
   Genes: k141_117_18
   KEGG R00970; MetaNetX MNXR105164

7. RNTR3_2
   CTP + Reduced FMN => DCTP + FMN C17H19N4O9P + H2O  (cytosol)
   Genes: k141_137_2

8. RNTR4_2
   Reduced FMN + UTP => DUTP + FMN C17H19N4O9P + H2O  (cytosol)
   Genes: k141_137_2

Genes: k141_74_34, k141_98_35, k141_117_18, k141_58_1, k141_172_23, k141_137_2